One subsystem of AGORA2 Staphylococcus epidermidis NIHLM015, a genome-scale metabolic model of Staphylococcus epidermidis NIHLM015, version 2.01: 8 reactions and 18 genes.

1. S-Alkyl-L-cysteine S-oxide alkyl-sulfenate-lyase
   S-Alkyl-L-cysteine S-oxide ⇌ 2-aminoacrylic acid + Alkyl sulfenate  (cytosol)
   Genes: HMPREF9978_RS00605 or WP_002502301.1 or WP_002491727.1

2. Adenosine phosphosulfate reductase (Menaquinol), EC 1.8.4.8
   Menaquinol 8 + Phosphoadenosine phosphosulfate → 2 H+ + Menaquinone 8 + adenosine 3,5-bismonophosphate(4-) + Sulfite  (cytosol)
   Genes: 979216.3.1878_12.peg

3. sulfite reductase (NADPH2), EC 1.8.1.2
   5 H+ + 3 NADPH + Sulfite → 3 H2O + Hydrogen sulfide + 3 NADP+  (cytosol)
   Genes: 979216.3.1876_14.peg or 979216.3.1877_15.peg

4. Thiosulfate thiol sulfurtransferase
   2 Reduced glutathione + thiosulfate(2-) ⇌ Oxidized glutathione + Hydrogen sulfide + Sulfite  (cytosol)
   Genes: HMPREF9978_RS06525 or WP_002491148.1 or WP_002486337.1

5. thiol-containing-reductant:hydroperoxide oxidoreductase
   2 Aryl thiol + Hydroperoxide ⇌ H2O + alcohol + Oxidized thiol-containing reductant (R-S-S-R)  (cytosol)
   Genes: WP_002447697.1 or WP_002447424.1

6. S-Methyl-3-phospho-1-thio-D-glycerate phosphohydrolase
   H2O + S-Methyl-3-phospho-1-thio-D-glycerate ⇌ H+ + S-Methyl-1-thio-D-glycerate + phosphate  (cytosol)
   Genes: HMPREF9978_RS03375

7. AMP,sulfite:thioredoxin-disulfide oxidoreductase(adenosine-5-phosphosulfate-forming), EC 1.8.4.10
   H2O + Phosphoadenosine phosphosulfate + Reduced thioredoxin → AMP + 2 H+ + phosphate + Sulfite + Oxidized thioredoxin  (cytosol)
   Genes: HMPREF9978_RS02115 and HMPREF9978_RS02115

8. Thioredoxin reductase (EC 1.8.1.9)
   H+ + NADPH + Oxidized thioredoxin ⇌ NADP+ + Reduced thioredoxin  (cytosol)
   Genes: WP_002502091.1 or HMPREF9978_RS07185 or WP_002445954.1 or HMPREF9978_RS10230 or WP_002490993.1

Genes: HMPREF9978_RS00605, WP_002502301.1, WP_002491727.1, 979216.3.1878_12.peg, WP_002447697.1, WP_002447424.1, HMPREF9978_RS03375, HMPREF9978_RS02115, 979216.3.1876_14.peg, 979216.3.1877_15.peg, WP_002502091.1, HMPREF9978_RS07185, WP_002445954.1, HMPREF9978_RS10230, WP_002490993.1, HMPREF9978_RS06525, WP_002491148.1, WP_002486337.1

Subsystem: Sulfur metabolism